RPMI_8226 (SysBioChalmers/EnzymeConstrained_humanModels): Carnitine shuttle (mitochondrial)
Organism: Homo sapiens
109 reactions and 3 genes.

1. HMR_0161, EC 2.3.1.7
   CoA + O-butanoylcarnitine <=> butyryl-CoA + L-carnitine  (mitochondria)
   Genes: CRAT or CPT2
   Evidence: PMID 12133002, 4475632, 5810070

2. HMR_0160
   L-carnitine [cytosol] + O-butanoylcarnitine [mitochondria] <=> L-carnitine [mitochondria] + O-butanoylcarnitine [cytosol]
   Genes: SLC25A20
   Evidence: PMID 14598172, 18406340, 6361812, 8132483, 1735445, 1988962, 2351134, 2355017, 7892212

3. HMR_0162
   L-carnitine [mitochondria] + L-octanoylcarnitine [cytosol] <=> L-carnitine [cytosol] + L-octanoylcarnitine [mitochondria]
   Genes: SLC25A20
   Evidence: PMID 14598172, 18406340, 6361812, 8132483, 1735445, 1988962, 2351134, 2355017, 7892212

4. HMR_2596
   L-carnitine [cytosol] + O-propanoylcarnitine [mitochondria] <=> L-carnitine [mitochondria] + O-propanoylcarnitine [cytosol]
   Genes: SLC25A20
   Evidence: PMID 14598172, 18406340, 6361812, 8132483, 1735445, 1988962, 2351134, 2355017, 7892212

5. HMR_2592
   L-carnitine [mitochondria] + O-acetylcarnitine [cytosol] => L-carnitine [cytosol] + O-acetylcarnitine [mitochondria]
   Genes: SLC25A20
   Evidence: PMID 14598172, 18406340, 6361812, 8132483, 1735445, 1988962, 2351134, 2355017, 7892212

6. HMR 2603
   dodecanoylcarnitine [mitochondria] + L-carnitine [cytosol] <=> dodecanoylcarnitine [cytosol] + L-carnitine [mitochondria]
   Genes: SLC25A20

7. HMR_2593, EC 2.3.1.7
   CoA + O-acetylcarnitine <=> acetyl-CoA + L-carnitine  (mitochondria)
   Genes: CRAT or CPT2
   Evidence: PMID 14598172, 2351134, 6361812, 8132483

8. HMR_2598, EC 2.3.1.7
   CoA + O-propanoylcarnitine <=> L-carnitine + propanoyl-CoA  (mitochondria)
   Genes: CRAT or CPT2
   Evidence: PMID 12133002, 4475632, 5810070

9. HMR_2600
   L-carnitine [mitochondria] + malonyl-carnitin [cytosol] => L-carnitine [cytosol] + malonyl-carnitin [mitochondria]
   Genes: SLC25A20
   Evidence: PMID 14598172, 18406340, 6361812, 8132483, 1735445, 1988962, 2351134, 2355017, 7892212

10. HMR_2606
   L-carnitine [cytosol] + tridecanoylcarnitine [mitochondria] <=> L-carnitine [mitochondria] + tridecanoylcarnitine [cytosol]
   Genes: SLC25A20

11. HMR_2601, EC 2.3.1.7
   CoA + malonyl-carnitin <=> L-carnitine + malonyl-CoA  (mitochondria)
   Genes: CRAT or CPT2
   Evidence: PMID 1735445, 1988962, 2355017, 6361812, 7892212

12. Carnitine O-Acetyltransferase, EC 2.3.1.7
   CoA + dodecanoylcarnitine <=> lauroyl-CoA + L-carnitine  (mitochondria)
   Genes: CRAT or CPT2

13. HMR_2607, EC 2.3.1.7
   CoA + tridecanoylcarnitine <=> L-carnitine + tridecanoyl-CoA  (mitochondria)
   Genes: CRAT or CPT2

14. HMR 2609
   L-carnitine [cytosol] + tetradecanoylcarnitine [mitochondria] <=> L-carnitine [mitochondria] + tetradecanoylcarnitine [cytosol]
   Genes: SLC25A20

15. Carnitine O-Acetyltransferase, EC 2.3.1.7
   CoA + tetradecanoylcarnitine <=> L-carnitine + myristoyl-CoA  (mitochondria)
   Genes: CRAT or CPT2

16. HMR_2612
   L-carnitine [cytosol] + tetradecenoylcarnitine(5) [mitochondria] <=> L-carnitine [mitochondria] + tetradecenoylcarnitine(5) [cytosol]
   Genes: SLC25A20

17. Carnitine O-Acetyltransferase, EC 2.3.1.7
   (9E)-tetradecenoyl-CoA + L-carnitine <=> CoA + tetradecenoylcarnitine(5)  (mitochondria)
   Genes: CRAT or CPT2

18. HMR_2616
   L-carnitine [cytosol] + tetradecenoylcarnitine(7) [mitochondria] <=> L-carnitine [mitochondria] + tetradecenoylcarnitine(7) [cytosol]
   Genes: SLC25A20

19. HMR_2618, EC 2.3.1.7
   (7Z)-tetradecenoyl-CoA + L-carnitine <=> CoA + tetradecenoylcarnitine(7)  (mitochondria)
   Genes: CRAT or CPT2

20. HMR 2621
   L-carnitine [cytosol] + tetradecenoylcarnitine(9) [mitochondria] <=> L-carnitine [mitochondria] + tetradecenoylcarnitine(9) [cytosol]
   Genes: SLC25A20

21. Carnitine O-Acetyltransferase, EC 2.3.1.7
   5-tetradecenoyl-CoA + L-carnitine <=> CoA + tetradecenoylcarnitine(9)  (mitochondria)
   Genes: CRAT or CPT2

22. HMR 2624
   L-carnitine [cytosol] + pentadecanoylcarnitine [mitochondria] <=> L-carnitine [mitochondria] + pentadecanoylcarnitine [cytosol]
   Genes: SLC25A20

23. HMR_2625, EC 2.3.1.7
   CoA + pentadecanoylcarnitine <=> L-carnitine + pentadecanoyl-CoA  (mitochondria)
   Genes: CRAT or CPT2

24. HMR_2629
   L-carnitine [cytosol] + L-palmitoylcarnitine [mitochondria] <=> L-carnitine [mitochondria] + L-palmitoylcarnitine [cytosol]
   Genes: SLC25A20
   Evidence: PMID 14598172, 18406340, 6361812, 8132483, 1735445, 1988962, 2351134, 2355017, 7892212, 9399886

25. HMR_2630, EC 2.3.1.7
   CoA + L-palmitoylcarnitine <=> L-carnitine + palmitoyl-CoA  (mitochondria)
   Genes: CRAT or CPT2
   Evidence: PMID 1735445, 1988962, 2355017, 6361812, 7892212, 7711730

26. HMR 2634
   hexadecenoylcarnitine(9) [mitochondria] + L-carnitine [cytosol] <=> hexadecenoylcarnitine(9) [cytosol] + L-carnitine [mitochondria]
   Genes: SLC25A20

27. Carnitine O-Acetyltransferase, EC 2.3.1.7
   7-hexadecenoyl-CoA + L-carnitine <=> CoA + hexadecenoylcarnitine(9)  (mitochondria)
   Genes: CRAT or CPT2

28. HMR_2638
   L-carnitine [cytosol] + palmitoleoyl-carnitine [mitochondria] <=> L-carnitine [mitochondria] + palmitoleoyl-carnitine [cytosol]
   Genes: SLC25A20
   Evidence: PMID 14598172, 18406340, 6361812, 8132483, 1735445, 1988962, 2351134, 2355017, 7892212

29. HMR_2640, EC 2.3.1.7
   CoA + palmitoleoyl-carnitine <=> L-carnitine + palmitoleoyl-CoA  (mitochondria)
   Genes: CRAT or CPT2
   Evidence: PMID 1735445, 1988962, 2355017, 6361812, 7892212

30. HMR 2644
   heptadecanoylcarnitine [mitochondria] + L-carnitine [cytosol] <=> heptadecanoylcarnitine [cytosol] + L-carnitine [mitochondria]
   Genes: SLC25A20

31. HMR_2646, EC 2.3.1.7
   CoA + heptadecanoylcarnitine <=> heptadecanoyl-CoA + L-carnitine  (mitochondria)
   Genes: CRAT or CPT2

32. HMR 2649
   heptadecenoylcarnitine(7) [mitochondria] + L-carnitine [cytosol] <=> heptadecenoylcarnitine(7) [cytosol] + L-carnitine [mitochondria]
   Genes: SLC25A20

33. Carnitine O-Acetyltransferase, EC 2.3.1.7
   (10Z)-heptadecenoyl-CoA + L-carnitine <=> CoA + heptadecenoylcarnitine(7)  (mitochondria)
   Genes: CRAT or CPT2

34. HMR 2652
   heptadecenoylcarnitine(8) [mitochondria] + L-carnitine [cytosol] <=> heptadecenoylcarnitine(8) [cytosol] + L-carnitine [mitochondria]
   Genes: SLC25A20

35. Carnitine O-Acetyltransferase, EC 2.3.1.7
   9-heptadecenoyl-CoA + L-carnitine <=> CoA + heptadecenoylcarnitine(8)  (mitochondria)
   Genes: CRAT or CPT2

36. HMR_2655
   L-carnitine [cytosol] + stearoylcarnitine [mitochondria] <=> L-carnitine [mitochondria] + stearoylcarnitine [cytosol]
   Genes: SLC25A20

37. HMR_2656, EC 2.3.1.7
   CoA + stearoylcarnitine <=> L-carnitine + stearoyl-CoA  (mitochondria)
   Genes: CRAT or CPT2

38. HMR_2658
   L-carnitine [cytosol] + octadecenoylcarnitine(5) [mitochondria] <=> L-carnitine [mitochondria] + octadecenoylcarnitine(5) [cytosol]
   Genes: SLC25A20

39. Carnitine O-Acetyltransferase, EC 2.3.1.7
   (13Z)-octadecenoyl-CoA + L-carnitine <=> CoA + octadecenoylcarnitine(5)  (mitochondria)
   Genes: CRAT or CPT2

40. HMR 2661
   L-carnitine [cytosol] + octadecenoylcarnitine(7) [mitochondria] <=> L-carnitine [mitochondria] + octadecenoylcarnitine(7) [cytosol]
   Genes: SLC25A20

41. HMR_2662, EC 2.3.1.7
   CoA + octadecenoylcarnitine(7) <=> cis-vaccenoyl-CoA + L-carnitine  (mitochondria)
   Genes: CRAT or CPT2

42. HMR_2664
   L-carnitine [cytosol] + L-oleoylcarnitine [mitochondria] <=> L-carnitine [mitochondria] + L-oleoylcarnitine [cytosol]
   Genes: SLC25A20
   Evidence: PMID 14598172, 18406340, 6361812, 8132483, 1735445, 1988962, 2351134, 2355017, 7892212

43. HMR_2665, EC 2.3.1.7
   CoA + L-oleoylcarnitine <=> L-carnitine + oleoyl-CoA  (mitochondria)
   Genes: CRAT or CPT2
   Evidence: PMID 1735445, 1988962, 2355017, 6361812, 7892212

44. HMR 2667
   (9E)-octadecenoylcarnitine [cytosol] + L-carnitine [mitochondria] <=> (9E)-octadecenoylcarnitine [mitochondria] + L-carnitine [cytosol]
   Genes: SLC25A20

45. Carnitine O-Acetyltransferase, EC 2.3.1.7
   (9E)-octadecenoyl-CoA + L-carnitine <=> (9E)-octadecenoylcarnitine + CoA  (mitochondria)
   Genes: CRAT or CPT2

46. HMR 2670
   L-carnitine [cytosol] + octadecenoylcarnitine(11) [mitochondria] <=> L-carnitine [mitochondria] + octadecenoylcarnitine(11) [cytosol]
   Genes: SLC25A20

47. Carnitine O-Acetyltransferase, EC 2.3.1.7
   (7Z)-octadecenoyl-CoA + L-carnitine <=> CoA + octadecenoylcarnitine(11)  (mitochondria)
   Genes: CRAT or CPT2

48. HMR 2673
   (6Z,9Z)-octadecadienoylcarnitine [cytosol] + L-carnitine [mitochondria] <=> (6Z,9Z)-octadecadienoylcarnitine [mitochondria] + L-carnitine [cytosol]
   Genes: SLC25A20

49. HMR_2674, EC 2.3.1.7
   (6Z,9Z)-octadecadienoyl-CoA + L-carnitine <=> (6Z,9Z)-octadecadienoylcarnitine + CoA  (mitochondria)
   Genes: CRAT or CPT2

50. HMR 2676
   L-carnitine [cytosol] + nonadecanoylcarnitine [mitochondria] <=> L-carnitine [mitochondria] + nonadecanoylcarnitine [cytosol]
   Genes: SLC25A20

51. Carnitine O-Acetyltransferase, EC 2.3.1.7
   CoA + nonadecanoylcarnitine <=> L-carnitine + nonadecanoyl-CoA  (mitochondria)
   Genes: CRAT or CPT2

52. HMR 2679
   eicosanoylcarnitine [mitochondria] + L-carnitine [cytosol] <=> eicosanoylcarnitine [cytosol] + L-carnitine [mitochondria]
   Genes: SLC25A20

53. HMR_2680, EC 2.3.1.7
   CoA + eicosanoylcarnitine <=> eicosanoyl-CoA + L-carnitine  (mitochondria)
   Genes: CRAT or CPT2

54. HMR 2682
   eicosenoylcarnitine(7) [mitochondria] + L-carnitine [cytosol] <=> eicosenoylcarnitine(7) [cytosol] + L-carnitine [mitochondria]
   Genes: SLC25A20

55. Carnitine O-Acetyltransferase, EC 2.3.1.7
   (13Z)-eicosenoyl-CoA + L-carnitine <=> CoA + eicosenoylcarnitine(7)  (mitochondria)
   Genes: CRAT or CPT2

56. HMR 2685
   eicosenoylcarnitine(9) [mitochondria] + L-carnitine [cytosol] <=> eicosenoylcarnitine(9) [cytosol] + L-carnitine [mitochondria]
   Genes: SLC25A20

57. Carnitine O-Acetyltransferase, EC 2.3.1.7
   (11Z)-eicosenoyl-CoA + L-carnitine <=> CoA + eicosenoylcarnitine(9)  (mitochondria)
   Genes: CRAT or CPT2

58. HMR 2688
   eicosenoylcarnitine(11) [mitochondria] + L-carnitine [cytosol] <=> eicosenoylcarnitine(11) [cytosol] + L-carnitine [mitochondria]
   Genes: SLC25A20

59. Carnitine O-Acetyltransferase, EC 2.3.1.7
   9-eicosenoyl-CoA + L-carnitine <=> CoA + eicosenoylcarnitine(11)  (mitochondria)
   Genes: CRAT or CPT2

60. HMR 2691
   (8Z,11Z)-eicosadienoylcarnitine [cytosol] + L-carnitine [mitochondria] <=> (8Z,11Z)-eicosadienoylcarnitine [mitochondria] + L-carnitine [cytosol]
   Genes: SLC25A20

61. Carnitine O-Acetyltransferase, EC 2.3.1.7
   (8Z,11Z)-eicosadienoyl-CoA + L-carnitine <=> (8Z,11Z)-eicosadienoylcarnitine + CoA  (mitochondria)
   Genes: CRAT or CPT2

62. HMR 2695
   (5Z,8Z,11Z)-eicosatrienoylcarnitine [cytosol] + L-carnitine [mitochondria] <=> (5Z,8Z,11Z)-eicosatrienoylcarnitine [mitochondria] + L-carnitine [cytosol]
   Genes: SLC25A20

63. Carnitine O-Acetyltransferase, EC 2.3.1.7
   (5Z,8Z,11Z)-eicosatrienoyl-CoA + L-carnitine <=> (5Z,8Z,11Z)-eicosatrienoylcarnitine + CoA  (mitochondria)
   Genes: CRAT or CPT2

64. HMR 2700
   heneicosanoylcarnitine [mitochondria] + L-carnitine [cytosol] <=> heneicosanoylcarnitine [cytosol] + L-carnitine [mitochondria]
   Genes: SLC25A20

65. Carnitine O-Acetyltransferase, EC 2.3.1.7
   CoA + heneicosanoylcarnitine <=> heneicosanoyl-CoA + L-carnitine  (mitochondria)
   Genes: CRAT or CPT2

66. HMR 2703
   docosanoylcarnitine [mitochondria] + L-carnitine [cytosol] <=> docosanoylcarnitine [cytosol] + L-carnitine [mitochondria]
   Genes: SLC25A20

67. Carnitine O-Acetyltransferase, EC 2.3.1.7
   CoA + docosanoylcarnitine <=> docosanoyl-CoA + L-carnitine  (mitochondria)
   Genes: CRAT or CPT2

68. HMR 2706
   docosenoylcarnitine [mitochondria] + L-carnitine [cytosol] <=> docosenoylcarnitine [cytosol] + L-carnitine [mitochondria]
   Genes: SLC25A20

69. Carnitine O-Acetyltransferase, EC 2.3.1.7
   (13Z)-docosenoyl-CoA + L-carnitine <=> CoA + docosenoylcarnitine  (mitochondria)
   Genes: CRAT or CPT2

70. HMR 2709
   docosenoylcarnitine(11) [mitochondria] + L-carnitine [cytosol] <=> docosenoylcarnitine(11) [cytosol] + L-carnitine [mitochondria]
   Genes: SLC25A20

71. Carnitine O-Acetyltransferase, EC 2.3.1.7
   (11Z)-docosenoyl-CoA + L-carnitine <=> CoA + docosenoylcarnitine(11)  (mitochondria)
   Genes: CRAT or CPT2

72. HMR 2712
   L-carnitine [cytosol] + octadecatrienoylcarnitine [mitochondria] <=> L-carnitine [mitochondria] + octadecatrienoylcarnitine [cytosol]
   Genes: SLC25A20

73. Carnitine O-Acetyltransferase, EC 2.3.1.7
   CoA + octadecatrienoylcarnitine <=> L-carnitine + linolenoyl-CoA  (mitochondria)
   Genes: CRAT or CPT2

74. HMR 2715
   (6Z,9Z,12Z,15Z)-octadecatetraenoylcarnitine [cytosol] + L-carnitine [mitochondria] <=> (6Z,9Z,12Z,15Z)-octadecatetraenoylcarnitine [mitochondria] + L-carnitine [cytosol]
   Genes: SLC25A20

75. HMR_2716, EC 2.3.1.7
   (6Z,9Z,12Z,15Z)-octadecatetraenoyl-CoA + L-carnitine <=> (6Z,9Z,12Z,15Z)-octadecatetraenoylcarnitine + CoA  (mitochondria)
   Genes: CRAT or CPT2

76. HMR 2718
   (8Z,11Z,14Z,17Z)-eicosatetraenoylcarnitine [cytosol] + L-carnitine [mitochondria] <=> (8Z,11Z,14Z,17Z)-eicosatetraenoylcarnitine [mitochondria] + L-carnitine [cytosol]
   Genes: SLC25A20

77. HMR_2719, EC 2.3.1.7
   (8Z,11Z,14Z,17Z)-eicosatetraenoyl-CoA + L-carnitine <=> (8Z,11Z,14Z,17Z)-eicosatetraenoylcarnitine + CoA  (mitochondria)
   Genes: CRAT or CPT2

78. HMR 2722
   (5Z,8Z,11Z,14Z,17Z)-eicosapentaenoylcarnitine [cytosol] + L-carnitine [mitochondria] <=> (5Z,8Z,11Z,14Z,17Z)-eicosapentaenoylcarnitine [mitochondria] + L-carnitine [cytosol]
   Genes: SLC25A20

79. HMR_2724, EC 2.3.1.7
   (5Z,8Z,11Z,14Z,17Z)-eicosapentaenoyl-CoA + L-carnitine <=> (5Z,8Z,11Z,14Z,17Z)-eicosapentaenoylcarnitine + CoA  (mitochondria)
   Genes: CRAT or CPT2

80. HMR 2727
   (7Z,10Z,13Z,16Z,19Z)-docosapentaenoylcarnitine [cytosol] + L-carnitine [mitochondria] <=> (7Z,10Z,13Z,16Z,19Z)-docosapentaenoylcarnitine [mitochondria] + L-carnitine [cytosol]
   Genes: SLC25A20

81. HMR_2729, EC 2.3.1.7
   (7Z,10Z,13Z,16Z,19Z)-docosapentaenoyl-CoA + L-carnitine <=> (7Z,10Z,13Z,16Z,19Z)-docosapentaenoylcarnitine + CoA  (mitochondria)
   Genes: CRAT or CPT2

82. HMR 2731
   docosahexaenoylcarnitine [mitochondria] + L-carnitine [cytosol] <=> docosahexaenoylcarnitine [cytosol] + L-carnitine [mitochondria]
   Genes: SLC25A20

83. HMR_2732, EC 2.3.1.7
   (4Z,7Z,10Z,13Z,16Z,19Z)-docosahexaenoyl-CoA + L-carnitine <=> CoA + docosahexaenoylcarnitine  (mitochondria)
   Genes: CRAT or CPT2

84. HMR 2734
   (11Z,14Z,17Z)-eicosatrienoylcarnitine [cytosol] + L-carnitine [mitochondria] <=> (11Z,14Z,17Z)-eicosatrienoylcarnitine [mitochondria] + L-carnitine [cytosol]
   Genes: SLC25A20

85. Carnitine O-Acetyltransferase, EC 2.3.1.7
   (11Z,14Z,17Z)-eicosatrienoyl-CoA + L-carnitine <=> (11Z,14Z,17Z)-eicosatrienoylcarnitine + CoA  (mitochondria)
   Genes: CRAT or CPT2

86. HMR 2737
   13,16,19-docosatrienoylcarnitine [cytosol] + L-carnitine [mitochondria] <=> 13,16,19-docosatrienoylcarnitine [mitochondria] + L-carnitine [cytosol]
   Genes: SLC25A20

87. Carnitine O-Acetyltransferase, EC 2.3.1.7
   13,16,19-docosatrienoyl-CoA + L-carnitine <=> 13,16,19-docosatrienoylcarnitine + CoA  (mitochondria)
   Genes: CRAT or CPT2

88. HMR 2740
   10,13,16,19-docosatetraenoylcarnitine [cytosol] + L-carnitine [mitochondria] <=> 10,13,16,19-docosatetraenoylcarnitine [mitochondria] + L-carnitine [cytosol]
   Genes: SLC25A20

89. Carnitine O-Acetyltransferase, EC 2.3.1.7
   10,13,16,19-docosatetraenoyl-CoA + L-carnitine <=> 10,13,16,19-docosatetraenoylcarnitine + CoA  (mitochondria)
   Genes: CRAT or CPT2

90. HMR_2744
   L-carnitine [cytosol] + linoleic-carnitine [mitochondria] <=> L-carnitine [mitochondria] + linoleic-carnitine [cytosol]
   Genes: SLC25A20

91. HMR_2748
   gamma-linolenoylcarnitine [mitochondria] + L-carnitine [cytosol] <=> gamma-linolenoylcarnitine [cytosol] + L-carnitine [mitochondria]
   Genes: SLC25A20

92. HMR_2750, EC 2.3.1.7
   CoA + gamma-linolenoylcarnitine <=> gamma-linolenoyl-CoA + L-carnitine  (mitochondria)
   Genes: CRAT or CPT2

93. HMR 2753
   eicosatrienoylcarnitine [mitochondria] + L-carnitine [cytosol] <=> eicosatrienoylcarnitine [cytosol] + L-carnitine [mitochondria]
   Genes: SLC25A20

94. HMR_2754, EC 2.3.1.7
   CoA + eicosatrienoylcarnitine <=> dihomo-gamma-linolenoyl-CoA + L-carnitine  (mitochondria)
   Genes: CRAT or CPT2

95. HMR 2757
   arachidonyl-carnitine [mitochondria] + L-carnitine [cytosol] <=> arachidonyl-carnitine [cytosol] + L-carnitine [mitochondria]
   Genes: SLC25A20

96. HMR_2758, EC 2.3.1.7
   arachidonyl-carnitine + CoA <=> arachidonyl-CoA + L-carnitine  (mitochondria)
   Genes: CRAT or CPT2

97. HMR 2760
   L-carnitine [cytosol] + ocosatetraenoylcarnitine [mitochondria] <=> L-carnitine [mitochondria] + ocosatetraenoylcarnitine [cytosol]
   Genes: SLC25A20

98. HMR_2761, EC 2.3.1.7
   (7Z,10Z,13Z,16Z)-docosatetraenoyl-CoA + L-carnitine <=> CoA + ocosatetraenoylcarnitine  (mitochondria)
   Genes: CRAT or CPT2

99. HMR 2764
   (4Z,7Z,10Z,13Z,16Z)-docosapentaenoylcarnitine [cytosol] + L-carnitine [mitochondria] <=> (4Z,7Z,10Z,13Z,16Z)-docosapentaenoylcarnitine [mitochondria] + L-carnitine [cytosol]
   Genes: SLC25A20

100. HMR_2766, EC 2.3.1.7
   (4Z,7Z,10Z,13Z,16Z)-docosapentaenoyl-CoA + L-carnitine <=> (4Z,7Z,10Z,13Z,16Z)-docosapentaenoylcarnitine + CoA  (mitochondria)
   Genes: CRAT or CPT2

101. HMR 2769
   eicosadienoylcarnitine [mitochondria] + L-carnitine [cytosol] <=> eicosadienoylcarnitine [cytosol] + L-carnitine [mitochondria]
   Genes: SLC25A20

102. Carnitine O-Acetyltransferase, EC 2.3.1.7
   (11Z,14Z)-eicosadienoyl-CoA + L-carnitine <=> CoA + eicosadienoylcarnitine  (mitochondria)
   Genes: CRAT or CPT2

103. HMR 2772
   (13Z,16Z)-docosadienoylcarnitine [cytosol] + L-carnitine [mitochondria] <=> (13Z,16Z)-docosadienoylcarnitine [mitochondria] + L-carnitine [cytosol]
   Genes: SLC25A20

104. Carnitine O-Acetyltransferase, EC 2.3.1.7
   (13Z,16Z)-docosadienoyl-CoA + L-carnitine <=> (13Z,16Z)-docosadienoylcarnitine + CoA + H+  (mitochondria)
   Genes: CRAT or CPT2

105. HMR 2775
   10,13,16-docosatrienoylcarnitine [cytosol] + L-carnitine [mitochondria] <=> 10,13,16-docosatrienoylcarnitine [mitochondria] + L-carnitine [cytosol]
   Genes: SLC25A20

106. Carnitine O-Acetyltransferase, EC 2.3.1.7
   10,13,16-docosatrienoyl-CoA + L-carnitine <=> 10,13,16-docosatrienoylcarnitine + CoA  (mitochondria)
   Genes: CRAT or CPT2

107. HMR 3520
   4,8-dimethylnonanoylcarnitine [cytosol] + L-carnitine [mitochondria] <=> 4,8-dimethylnonanoylcarnitine [mitochondria] + L-carnitine [cytosol]

108. HMR_3519
   4(R),8-dimethyl-nonanoyl-CoA + L-carnitine <=> 4,8-dimethylnonanoylcarnitine + CoA  (mitochondria)

109. HMR_2745, EC 2.3.1.7
   CoA + linoleic-carnitine => L-carnitine + linoleoyl-CoA  (mitochondria)
   Genes: CRAT or CPT2

Genes: SLC25A20, CRAT, CPT2